Aminoacyl-tRNA biosynthesis - Bacillus sp. KH172YL63
KEGG pathway back00970
Organism: Bacillus sp. KH172YL63 (Prokaryotes > Bacteria > Bacilli > Bacillus)
Projected from a reference pathway through KEGG orthologs, so not all of it need apply to this organism.
Only part of this genome's gene assignments is listed here.
Class: Genetic Information Processing > Translation

## Reactions
- L-Asparagine => L-Asparaginyl-tRNA(Asn). ATP + L-Asparagine + tRNA(Asn) <=> AMP + Diphosphate + L-Asparaginyl-tRNA(Asn) (R03648, EC 6.1.1.22). Catalysed by asparaginyl-tRNA synthetase: asnS (KH172YL63_26320).
- L-Asparaginyl-tRNA(Asn) => L-Aspartyl-tRNA(Asn). L-Asparaginyl-tRNA(Asn) + L-Glutamate + Orthophosphate + ADP <=> L-Aspartyl-tRNA(Asn) + L-Glutamine + ATP + H2O (R04212, EC 6.3.5.6). Catalysed by aspartyl-tRNA(Asn)/glutamyl-tRNA(Gln) amidotransferase subunit B: gatB (KH172YL63_03620); aspartyl-tRNA(Asn)/glutamyl-tRNA(Gln) amidotransferase subunit C: gatC (KH172YL63_03600).
- L-Glutamate => L-Glutamyl-tRNA(Gln). ATP + L-Glutamate + tRNA(Gln) <=> AMP + Diphosphate + L-Glutamyl-tRNA(Gln) (R03651, EC 6.1.1.24). Catalysed by nondiscriminating glutamyl-tRNA synthetase: gltX (KH172YL63_00980).
- Glutaminyl-tRNA => L-Glutamyl-tRNA(Gln). Glutaminyl-tRNA + L-Glutamate + Orthophosphate + ADP <=> L-Glutamyl-tRNA(Gln) + L-Glutamine + ATP + H2O (R03905, EC 6.3.5.7). Catalysed by aspartyl-tRNA(Asn)/glutamyl-tRNA(Gln) amidotransferase subunit B: gatB; aspartyl-tRNA(Asn)/glutamyl-tRNA(Gln) amidotransferase subunit C: gatC.
- Glycine => Glycyl-tRNA(Gly). ATP + Glycine + tRNA(Gly) <=> AMP + Diphosphate + Glycyl-tRNA(Gly) (R03654, EC 6.1.1.14). Catalysed by glycyl-tRNA synthetase: glyQS (KH172YL63_29930).
- L-Lysine => L-Lysyl-tRNA. ATP + L-Lysine + tRNA(Lys) <=> AMP + Diphosphate + L-Lysyl-tRNA (R03658, EC 6.1.1.6). Catalysed by lysyl-tRNA synthetase, class II: lysS (KH172YL63_00860).
- L-Serine => L-Seryl-tRNA(Ser). ATP + L-Serine + tRNA(Ser) <=> AMP + Diphosphate + L-Seryl-tRNA(Ser) (R03662, EC 6.1.1.11). Catalysed by seryl-tRNA synthetase: serS (KH172YL63_00150).
- L-Tryptophan => L-Tryptophanyl-tRNA(Trp). ATP + L-Tryptophan + tRNA(Trp) <=> AMP + Diphosphate + L-Tryptophanyl-tRNA(Trp) (R03664, EC 6.1.1.2). Catalysed by tryptophanyl-tRNA synthetase: trpS (KH172YL63_11670).
- L-Glutamate => L-Glutamyl-tRNA(Glu). tRNA(Glu) + L-Glutamate + ATP <=> L-Glutamyl-tRNA(Glu) + Diphosphate + AMP (R05578, EC 6.1.1.24). Catalysed by nondiscriminating glutamyl-tRNA synthetase: gltX.
- L-Serine => L-Seryl-tRNA(Sec). ATP + L-Serine + tRNA(Sec) <=> AMP + Diphosphate + L-Seryl-tRNA(Sec) (R08218, EC 6.1.1.11). Catalysed by seryl-tRNA synthetase: serS.

## Other genes on the map
- KH172YL63_t00570: tRNA-Gln [K14223]
- KH172YL63_t00480: tRNA-Trp [K14235]
